One subsystem of AGORA2 Streptococcus pneumoniae TCH8431 19A, a genome-scale metabolic model of Streptococcus pneumoniae TCH8431 19A, version 2.01: 6 reactions and 4 genes.

- L-arabinitol + NADP+ ⇌ L-arabinose + H+ + NADPH in the cytosol. L-arabinitol:NADP oxidoreductase (EC 1.1.1.21), encoded by HMPREF0837_RS05135.
- L-arabinose ⇌ L-Ribulose in the cytosol. L-arabinose isomerase (EC 5.3.1.4), no gene assigned.
- 2-Dehydro-3-deoxy-D-gluconate + ATP → 2-Dehydro-3-deoxy-D-gluconate 6-phosphate + ADP + H+ in the cytosol. 2-dehydro-3-deoxygluconokinase (EC 2.7.1.178, 2.7.1.45), encoded by HMPREF0837_RS03030.
- L-Ribulose 5-phosphate ⇌ L-Xylulose 5-phosphate in the cytosol. L-ribulose-5-phosphate 3-epimerase (EC 5.1.3.22, 5.-.-.-), encoded by 525381.4.2229_38.peg.
- L-Ribulose 5-phosphate ⇌ D-xylulose 5-phosphate(2-) in the cytosol. L-ribulose-phosphate 4-epimerase (EC 5.1.3.4), encoded by HMPREF0837_RS00165.
- aldehydo-D-xylose ⇌ D-xylulose in the cytosol. xylose isomerase (EC 5.3.1.5), no gene assigned.

Subsystem: Pentose and glucuronate interconversions